One subsystem of AGORA2 Streptococcus agalactiae CCUG 39096 A, a genome-scale metabolic model of Streptococcus agalactiae CCUG 39096 A, version 2.01: 3 reactions and 1 gene.

1. 3-Hydroxy-OPC4-CoA :NAD+ Oxidoreductase
   3-Hydroxy-OPC4-CoA + NAD+ ⇌ 3-Oxo-OPC4-CoA + H+ + NADH  (cytosol)
   Genes: SAG0067_RS112480

2. 3-Hydroxy-OPC6-CoA:NAD+ Oxidoreductase
   3-Hydroxy-OPC6-CoA + NAD+ ⇌ 3-Oxo-OPC6-CoA + H+ + NADH  (cytosol)
   Genes: SAG0067_RS112480

3. 3-Hydroxy-OPC8-CoA:NAD+ Oxidoreductase
   3-Hydroxy-OPC8-CoA + NAD+ ⇌ 3-Oxo-OPC8-CoA + H+ + NADH  (cytosol)
   Genes: SAG0067_RS112480

Subsystem: Fatty acid biosynthesis